Generic genome-scale metabolic model of Homo sapiens (WalhoutLab/eFPA): Drug metabolism (part 2 of 4)
Organism: Homo sapiens
573 reactions and 55 genes.

146. 2HATVACIDitr
   2-hydroxy-atorvastatin-acid / ortho-hydroxy-atorvastatin acid [endoplasmic reticulum] <=> 2-hydroxy-atorvastatin-acid / ortho-hydroxy-atorvastatin acid [cytosol]

147. efflux of 2-hydroxy-atorvastatin-lactone into bile (2HATVLACteb)
   ATP [cytosol] + H2O [cytosol] + 2-hydroxy-atorvastatin-lactone / ortho-hydroxy-atorvastatin lactone [cytosol] => ADP [cytosol] + H+ [cytosol] + Pi [cytosol] + 2-hydroxy-atorvastatin-lactone / ortho-hydroxy-atorvastatin lactone [extracellular]
   Genes: ABCC2 or ABCB1
   Evidence: PMID 17470524, 16258024

148. efflux of 2-hydroxy-atorvastatin-lactone into portal blood (2HATVLACtep)
   2-hydroxy-atorvastatin-lactone / ortho-hydroxy-atorvastatin lactone [cytosol] <=> 2-hydroxy-atorvastatin-lactone / ortho-hydroxy-atorvastatin lactone [extracellular]
   Evidence: PMID 14531725, 9804052, 12036392, 18720283

149. uptake of 2-hydroxy-atorvastatin-lactone into hepatocytes (2HATVLACthc)
   HCO3- [cytosol] + 2-hydroxy-atorvastatin-lactone / ortho-hydroxy-atorvastatin lactone [extracellular] <=> HCO3- [extracellular] + 2-hydroxy-atorvastatin-lactone / ortho-hydroxy-atorvastatin lactone [cytosol]
   Genes: SLCO1B1 or SLCO2B1
   Evidence: PMID 21942630

150. uptake of 3-alpha-5-beta-dihydroxy pravastatin by hepatocytes (35DHPVSthc)
   HCO3- [cytosol] + 3'-alpha,5'beta-dihydroxy-pravastatin / 3'-alpha5'beta6'beta-trihydroxy pravastatin [extracellular] <=> HCO3- [extracellular] + 3'-alpha,5'beta-dihydroxy-pravastatin / 3'-alpha5'beta6'beta-trihydroxy pravastatin [cytosol]
   Genes: SLCO1B1 or SLCO2B1
   Evidence: PMID 17177112

151. 3-alpha-5-beta-dihydroxy pravastatin exit into portal blood (35DHPVStep)
   3'-alpha,5'beta-dihydroxy-pravastatin / 3'-alpha5'beta6'beta-trihydroxy pravastatin [cytosol] <=> 3'-alpha,5'beta-dihydroxy-pravastatin / 3'-alpha5'beta6'beta-trihydroxy pravastatin [extracellular]
   Evidence: PMID 11192473

152. 35DHPVSitr
   3'-alpha,5'beta-dihydroxy-pravastatin / 3'-alpha5'beta6'beta-trihydroxy pravastatin [endoplasmic reticulum] <=> 3'-alpha,5'beta-dihydroxy-pravastatin / 3'-alpha5'beta6'beta-trihydroxy pravastatin [cytosol]

153. uptake of 3-hydroxy pravastatin by hepatocytes (3HPVSthc)
   HCO3- [cytosol] + 3'-S-hydroxy-pravastatin [extracellular] <=> HCO3- [extracellular] + 3'-S-hydroxy-pravastatin [cytosol]
   Genes: SLCO1B1 or SLCO2B1
   Evidence: PMID 17177112

154. efflux of 3-S-hydroxy-pravastatin into bile (3HPVSteb)
   ATP [cytosol] + H2O [cytosol] + 3'-S-hydroxy-pravastatin [cytosol] => ADP [cytosol] + H+ [cytosol] + Pi [cytosol] + 3'-S-hydroxy-pravastatin [extracellular]
   Genes: ABCC2 or ABCB11 or ABCG2
   Evidence: PMID 16714062, 17177112

155. 3-hydroxy pravastatin exit into portal blood (3HPVStep)
   3'-S-hydroxy-pravastatin [cytosol] <=> 3'-S-hydroxy-pravastatin [extracellular]
   Evidence: PMID 11192473

156. 3HPVSitr
   3'-S-hydroxy-pravastatin [endoplasmic reticulum] <=> 3'-S-hydroxy-pravastatin [cytosol]

157. 3HPVSCOAhc
   ATP + CoA + 3'-S-hydroxy-pravastatin => AMP + PPi + 3'-S-hydroxy-pravastatin-CoA  (cytosol)

158. 3HPVSCOAitm
   3'-S-hydroxy-pravastatin-CoA [mitochondria] <=> 3'-S-hydroxy-pravastatin-CoA [cytosol]

159. 3HPVSCOAitx
   3'-S-hydroxy-pravastatin-CoA [cytosol] <=> 3'-S-hydroxy-pravastatin-CoA [peroxisome]

160. beta oxidation of 3-S-hydroxy-pravastatin-CoA to tetranor-CoA in hepatocytes, peroxisomes (3HPVSTETCOAhcx), EC 1.3.3.6, 4.2.1.17, 1.1.1.35, 2.3.1.16
   2 CoA + 2 H2O + 2 NAD+ + O2 + 3'-S-hydroxy-pravastatin-CoA => 2 acetyl-CoA + 2 H+ + 2 H2O2 + 2 NADH + 3'-S-hydroxy-pravastatin-tetranor-CoA  (peroxisome)
   Genes: ACAA1 or EHHADH or HSD17B4 or ACOX1
   Evidence: PMID 1680649

161. uptake of 3-alpha-iso-pravastatin by hepatocytes (3ISPVSthc)
   HCO3- [cytosol] + 3-alpha-iso-pravastatin [extracellular] <=> HCO3- [extracellular] + 3-alpha-iso-pravastatin [cytosol]
   Genes: SLCO1B1 or SLCO2B1
   Evidence: PMID 17177112

162. efflux of 3-alpha-iso-pravastatin into bile (3ISPVSteb)
   ATP [cytosol] + H2O [cytosol] + 3-alpha-iso-pravastatin [cytosol] => ADP [cytosol] + H+ [cytosol] + Pi [cytosol] + 3-alpha-iso-pravastatin [extracellular]
   Genes: ABCC2 or ABCB11 or ABCG2
   Evidence: PMID 16714062, 17177112

163. 3-alpha-iso-pravastatin exit into portal blood (3ISPVStep)
   3-alpha-iso-pravastatin [cytosol] <=> 3-alpha-iso-pravastatin [extracellular]
   Evidence: PMID 11192473

164. 3ISPVSitr
   3-alpha-iso-pravastatin [endoplasmic reticulum] <=> 3-alpha-iso-pravastatin [cytosol]

165. uptake of 4-hydroxy-atorvastatin-acid into hepatocytes (4HATVACIDthc)
   HCO3- [cytosol] + 4-hydroxy-atorvastatin-acid / para-hydroxy-atorvastatin acid [extracellular] <=> HCO3- [extracellular] + 4-hydroxy-atorvastatin-acid / para-hydroxy-atorvastatin acid [cytosol]
   Genes: SLCO1B1 or SLCO2B1
   Evidence: PMID 21942630

166. efflux of 4-hydroxy-atorvastatin-acid into bile (4HATVACIDteb)
   ATP [cytosol] + H2O [cytosol] + 4-hydroxy-atorvastatin-acid / para-hydroxy-atorvastatin acid [cytosol] => ADP [cytosol] + H+ [cytosol] + Pi [cytosol] + 4-hydroxy-atorvastatin-acid / para-hydroxy-atorvastatin acid [extracellular]
   Genes: ABCC2 or ABCB1
   Evidence: PMID 17470524, 16258024

167. efflux of 4-hydroxy-atorvastatin-acid into portal blood (4HATVACIDtep)
   4-hydroxy-atorvastatin-acid / para-hydroxy-atorvastatin acid [cytosol] <=> 4-hydroxy-atorvastatin-acid / para-hydroxy-atorvastatin acid [extracellular]
   Evidence: PMID 14531725, 9804052, 12036392, 18720283

168. conversion of 4-hydroxy-atorvastatin-lactone to its acid form in hepatocytes (4HATVLAChc)
   ATP + 4-hydroxy-atorvastatin-acid / para-hydroxy-atorvastatin acid => AMP + PPi + 4-hydroxy-atorvastatin-lactone / para-hydroxy-atorvastatin lactone  (cytosol)
   Evidence: PMID 11038166, 14531725, 11950779

169. conversion of 4-hydroxy-atorvastatin-lactone to its acid form in hepatocytes (4HATVACIDhc), EC 3.1.1.2
   H2O + 4-hydroxy-atorvastatin-lactone / para-hydroxy-atorvastatin lactone => H+ + 4-hydroxy-atorvastatin-acid / para-hydroxy-atorvastatin acid  (cytosol)
   Genes: PON3
   Evidence: PMID 11038166, 14531725, 11950779

170. 4HATVACIDitr
   4-hydroxy-atorvastatin-acid / para-hydroxy-atorvastatin acid [endoplasmic reticulum] <=> 4-hydroxy-atorvastatin-acid / para-hydroxy-atorvastatin acid [cytosol]

171. efflux of 4-hydroxy-atorvastatin-lactone into bile (4HATVLACteb)
   ATP [cytosol] + H2O [cytosol] + 4-hydroxy-atorvastatin-lactone / para-hydroxy-atorvastatin lactone [cytosol] => ADP [cytosol] + H+ [cytosol] + Pi [cytosol] + 4-hydroxy-atorvastatin-lactone / para-hydroxy-atorvastatin lactone [extracellular]
   Genes: ABCC2 or ABCB1
   Evidence: PMID 17470524, 16258024

172. efflux of 4-hydroxy-atorvastatin-lactone into portal blood (4HATVLACtep)
   4-hydroxy-atorvastatin-lactone / para-hydroxy-atorvastatin lactone [cytosol] <=> 4-hydroxy-atorvastatin-lactone / para-hydroxy-atorvastatin lactone [extracellular]
   Evidence: PMID 14531725, 9804052, 12036392, 18720283

173. uptake of 4-hydroxy-atorvastatin-lactone into hepatocytes (4HATVLACthc)
   HCO3- [cytosol] + 4-hydroxy-atorvastatin-lactone / para-hydroxy-atorvastatin lactone [extracellular] <=> HCO3- [extracellular] + 4-hydroxy-atorvastatin-lactone / para-hydroxy-atorvastatin lactone [cytosol]
   Genes: SLCO1B1 or SLCO2B1
   Evidence: PMID 21942630

174. 4HATVLACitr
   4-hydroxy-atorvastatin-lactone / para-hydroxy-atorvastatin lactone [endoplasmic reticulum] <=> 4-hydroxy-atorvastatin-lactone / para-hydroxy-atorvastatin lactone [cytosol]

175. uptake of 6-epi-pravastatin by hepatocytes (6EPVSthc)
   HCO3- [cytosol] + 6-epipravastatin [extracellular] <=> HCO3- [extracellular] + 6-epipravastatin [cytosol]
   Genes: SLCO1B1 or SLCO2B1
   Evidence: PMID 17177112

176. efflux of 6-epipravastatin into bile (6EPSteb)
   ATP [cytosol] + H2O [cytosol] + 6-epipravastatin [cytosol] => ADP [cytosol] + H+ [cytosol] + Pi [cytosol] + 6-epipravastatin [extracellular]
   Genes: ABCC2 or ABCB11 or ABCG2
   Evidence: PMID 16714062, 17177112

177. 6-epi-pravastatin exit into portal blood (6EPVStep)
   6-epipravastatin [cytosol] <=> 6-epipravastatin [extracellular]
   Evidence: PMID 11192473

178. uptake of atorvastatin by enterocytes (ATVACIDOATPtu)
   HCO3- [cytosol] + atorvastatin-acid [extracellular] <=> HCO3- [extracellular] + atorvastatin-acid [cytosol]
   Genes: SLCO2B1
   Evidence: PMID 21710988

179. uptake of atorvastatin by enterocytes by MCT1 (ATVACIDMCTtu)
   H+ [extracellular] + atorvastatin-acid [extracellular] <=> H+ [cytosol] + atorvastatin-acid [cytosol]
   Genes: SLC16A1
   Evidence: PMID 10751037, 14695265, 9639576

180. passive diffusion of atorvastatin into enterocytes (ATVACIDtdu)
   atorvastatin-acid [extracellular] <=> atorvastatin-acid [cytosol]
   Evidence: PMID 21710988, 14531725

181. efflux of atorvastatin acid by P-gp from the enterocytes into lumen (ATVACIDtu), EC 3.6.3.44
   ATP [cytosol] + H2O [cytosol] + atorvastatin-acid [cytosol] => ADP [cytosol] + H+ [cytosol] + Pi [cytosol] + atorvastatin-acid [extracellular]
   Genes: ABCB1
   Evidence: PMID 10751037, 15616150

182. lactonization of atorvastatin in hepatocytes (ATVLAChc)
   ATP + atorvastatin-acid => AMP + PPi + atorvastatin-lactone  (cytosol)
   Evidence: PMID 11038166, 14531725, 11950779

183. conversion of lactone to acid form of atorvastatin in hepatocytes (ATVACIDhc), EC 3.1.1.2
   H2O + atorvastatin-lactone => H+ + atorvastatin-acid  (cytosol)
   Genes: PON3
   Evidence: PMID 11038166, 14531725, 11950779

184. ATVACIDitr
   atorvastatin-acid [cytosol] <=> atorvastatin-acid [endoplasmic reticulum]

185. oxidation of atorvastatin acid to 2-hydroxy-atorvastatin-acid in hepatocytes (2HATVACIDOXDhc), EC 1.14.13.-, 1.14.14.1
   H+ + NADPH + O2 + atorvastatin-acid => H2O + NADP+ + 2-hydroxy-atorvastatin-acid / ortho-hydroxy-atorvastatin acid  (endoplasmic reticulum)
   Genes: CYP3A5 or CYP2C8 or CYP3A4
   Evidence: PMID 14531725, 9804052, 12036392, 15998357, 16388406, 18720283

186. glucuronidation of 2-hydroxy-atorvastatin-acid in hepatocytes (2HATVACIDGLUChr), EC 2.4.1.17
   UDP-glucuronate + 2-hydroxy-atorvastatin-acid / ortho-hydroxy-atorvastatin acid => UDP + 2-hydroxy-atorvastatin-acyl-glucuronide  (endoplasmic reticulum)
   Genes: UGT1A3 or UGT1A4
   Evidence: PMID 17470524, 16258024

187. 2HATVACIDGLUCitr
   2-hydroxy-atorvastatin-acyl-glucuronide [endoplasmic reticulum] <=> 2-hydroxy-atorvastatin-acyl-glucuronide [cytosol]

188. efflux of 2-hydroxy-atorvastatin-acyl-glucuronide into bile (2HATVACIDGLUCteb)
   ATP [cytosol] + H2O [cytosol] + 2-hydroxy-atorvastatin-acyl-glucuronide [cytosol] => ADP [cytosol] + H+ [cytosol] + Pi [cytosol] + 2-hydroxy-atorvastatin-acyl-glucuronide [extracellular]
   Genes: ABCC2 or ABCB1
   Evidence: PMID 17470524, 16258024

189. oxidation of atorvastatin acid to 4-hydroxy-atorvastatin-acid in hepatocytes (4HATVACIDOXDhc), EC 1.14.13.-, 1.14.14.1
   H+ + NADPH + O2 + atorvastatin-acid => H2O + NADP+ + 4-hydroxy-atorvastatin-acid / para-hydroxy-atorvastatin acid  (endoplasmic reticulum)
   Genes: CYP3A5 or CYP2C8 or CYP3A4
   Evidence: PMID 14531725, 9804052, 12036392, 15998357, 16388406, 18720283

190. glucuronidation of atorvastatin to atorvastatin acyl glucuronide (G2) in hepatocytes (ATVACYLGLUChc), EC 2.4.1.17
   UDP-glucuronate + atorvastatin-acid => UDP + atorvastatin-acyl-glucuronide / G2  (endoplasmic reticulum)
   Genes: UGT2B7 or UGT1A1 or ENSG00000242366 or UGT1A3 or UGT1A4
   Evidence: PMID 17470524

191. spontaneous conversion of glucuronide (G2) to lactone form of atorvastatin (ATVLACh2r)
   atorvastatin-acyl-glucuronide / G2 => glucuronate + atorvastatin-lactone  (endoplasmic reticulum)
   Evidence: PMID 17470524

192. oxidation of atorvastatin lactone to 2-hydroxy-atorvastatin-lactone in hepatocytes (2HATVLACOXDhc), EC 1.14.13.-, 1.14.14.1
   H+ + NADPH + O2 + atorvastatin-lactone => H2O + NADP+ + 2-hydroxy-atorvastatin-lactone / ortho-hydroxy-atorvastatin lactone  (endoplasmic reticulum)
   Genes: CYP3A5 or CYP3A4
   Evidence: PMID 14531725, 9804052, 12036392, 15998357, 16388406, 18720283

193. glucuronidation of 2-hydroxy-atorvastatin-lactone in hepatocytes (2HATVLACGLUChr), EC 2.4.1.17
   UDP-glucuronate + 2-hydroxy-atorvastatin-lactone / ortho-hydroxy-atorvastatin lactone => H+ + UDP + 2-hydroxy-atorvastatin-lactone-glucuronide  (endoplasmic reticulum)
   Genes: UGT1A3 or UGT1A4
   Evidence: PMID 17470524, 16258024

194. 2HATVLACGLUCitr
   2-hydroxy-atorvastatin-lactone-glucuronide [endoplasmic reticulum] <=> 2-hydroxy-atorvastatin-lactone-glucuronide [cytosol]

195. efflux of 2-hydroxy-atorvastatin-lactone-glucuronide into bile (2HATVLACGLUCteb)
   ATP [cytosol] + H2O [cytosol] + 2-hydroxy-atorvastatin-lactone-glucuronide [cytosol] => ADP [cytosol] + H+ [cytosol] + Pi [cytosol] + 2-hydroxy-atorvastatin-lactone-glucuronide [extracellular]
   Genes: ABCC2 or ABCB1
   Evidence: PMID 17470524, 16258024

196. oxidation of atorvastatin lactone to 4-hydroxy-atorvastatin-lactone in hepatocytes (4HATVLACOXDhc), EC 1.14.13.-, 1.14.14.1
   H+ + NADPH + O2 + atorvastatin-lactone => H2O + NADP+ + 4-hydroxy-atorvastatin-lactone / para-hydroxy-atorvastatin lactone  (endoplasmic reticulum)
   Genes: CYP3A5 or CYP3A4
   Evidence: PMID 14531725, 9804052, 12036392, 15998357, 16388406, 18720283

197. glucuronidation of atorvastatin lactone to atorvastain lactone ether glucuronide (G3) in hepatocytes (ATVLACGLCURhc), EC 2.4.1.17
   UDP-glucuronate + atorvastatin-lactone => H+ + UDP + atorvastatin-lactone-ether-glucuronide / G3  (endoplasmic reticulum)
   Genes: UGT2B7 or UGT1A1 or ENSG00000242366 or UGT1A3 or UGT1A4
   Evidence: PMID 17470524

198. spontaneous conversion of atorvastain lactone ether glucuronide (G3) to atorvastatin-lactone in hepatocytes (ATVLAChr)
   H2O + atorvastatin-lactone-ether-glucuronide / G3 => glucuronate + atorvastatin-lactone  (endoplasmic reticulum)
   Evidence: PMID 17470524

199. ATVLACitr
   atorvastatin-lactone [cytosol] <=> atorvastatin-lactone [endoplasmic reticulum]

200. glucuronidation of atorvastatin to atorvastatin ether glucuronide (G1) in hepatocytes (ATVETHGLUChc), EC 2.4.1.17
   2 UDP-glucuronate + atorvastatin-acid => 2 H+ + 2 UDP + atorvastatin-ether-glucuronide -G1  (endoplasmic reticulum)
   Genes: UGT1A9 or UGT1A3 or UGT1A4
   Evidence: PMID 17470524

201. spontaneous conversion of atorvastatin ether glucuronide (G1) to atorvastatin-acid (ATVACIDhr)
   2 H2O + atorvastatin-ether-glucuronide -G1 => 2 glucuronate + atorvastatin-acid  (endoplasmic reticulum)
   Evidence: PMID 17470524

202. uptake of atorvastatin-lactone into hepatocytes (ATVLACThc)
   HCO3- [cytosol] + atorvastatin-lactone [extracellular] <=> HCO3- [extracellular] + atorvastatin-lactone [cytosol]
   Genes: SLCO1B1 or SLCO2B1
   Evidence: PMID 21942630

203. passive diffusion of atorvastatin lactone into hepatocytes (ATVLACtdhc)
   atorvastatin-lactone [extracellular] <=> atorvastatin-lactone [cytosol]
   Evidence: PMID 21710988, 14531725

204. efflux of atorvastatin lactone by P-gp from the enterocytes into lumen (ATVLACtu), EC 3.6.3.44
   ATP [cytosol] + H2O [cytosol] + atorvastatin-lactone [cytosol] => ADP [cytosol] + H+ [cytosol] + Pi [cytosol] + atorvastatin-lactone [extracellular]
   Genes: ABCB1
   Evidence: PMID 15616150

205. cerivastatin uptake by hepatocytes (CRVSthc)
   HCO3- [cytosol] + cerivastatin [extracellular] <=> HCO3- [extracellular] + cerivastatin [cytosol]
   Genes: SLCO1B1
   Evidence: PMID 20516252

206. efflux of cerivastatin by P-gp or BCRP from the enterocytes into lumen (CRVSATPtu), EC 3.6.3.44
   ATP [cytosol] + H2O [cytosol] + cerivastatin [cytosol] => ADP [cytosol] + H+ [cytosol] + Pi [cytosol] + cerivastatin [extracellular]
   Genes: ABCB1 or ABCG2
   Evidence: PMID 20103563

207. cerivastatin uptake by hepatocytes by active transport (CRVSATPthc)
   ATP [cytosol] + H2O [cytosol] + cerivastatin [extracellular] => ADP [cytosol] + H+ [cytosol] + Pi [cytosol] + cerivastatin [cytosol]
   Evidence: PMID 10976657

208. cerivastatin uptake by enterocytes (CRVStu)
   cerivastatin [extracellular] <=> cerivastatin [cytosol]
   Evidence: PMID 10976657

209. CRVSitr
   cerivastatin [cytosol] <=> cerivastatin [endoplasmic reticulum]

210. demethylation of cerivastatin to M1 in hepatocytes (CRVSM1hc), EC 1.14.14.1, 1.14.13.-
   2 H+ + NADPH + O2 + SAH + cerivastatin => H2O2 + NADP+ + SAM + cerivastatin-M1  (endoplasmic reticulum)
   Genes: CYP2C8 or CYP3A4
   Evidence: PMID 12433802, 9172950, 10976657, 20739906, 9804052, 11129127

211. hydroxylation of cerivastatin-M1 to M24 in hepatocytes (CRVS1M24hc), EC 1.14.14.1, 1.14.13.-
   H+ + NADPH + O2 + cerivastatin-M1 => H2O + NADP+ + cerivastatin-M24  (endoplasmic reticulum)
   Genes: CYP2C8 or CYP3A4
   Evidence: PMID 10976657, 12433802, 9172950, 20739906, 9804052, 11129127

212. CRVSM24itr
   cerivastatin-M24 [endoplasmic reticulum] <=> cerivastatin-M24 [cytosol]

213. efflux of cerivastatin-M24 into bile (CRVSM24teb)
   ATP [cytosol] + H2O [cytosol] + cerivastatin-M24 [cytosol] => ADP [cytosol] + H+ [cytosol] + Pi [cytosol] + cerivastatin-M24 [extracellular]
   Genes: ABCG2

214. exit of cerivastatin-M24 into hepatic vein (CRVSM24tev)
   cerivastatin-M24 [cytosol] <=> cerivastatin-M24 [extracellular]
   Evidence: PMID 10976657

215. glucuronidation of cerivastatin-M1 (CVM1GLUChc), EC 2.4.1.17
   UDP-glucuronate + cerivastatin-M1 => H+ + UDP + cerivastatin-M1-glucuronide  (endoplasmic reticulum)
   Genes: UGT1A1 or UGT1A3
   Evidence: PMID 9172950, 11950779, 15801541

216. beta-glucuronidase of cerivastatin-M1-glucuronide to M1 form (CRVSM1hr), EC 3.2.1.31
   H2O + cerivastatin-M1-glucuronide => glucuronate + cerivastatin-M1  (endoplasmic reticulum)
   Genes: GUSB
   Evidence: PMID 9172950, 11950779, 15801541

217. spontaneous conversion of glucuronide to cerivastatin-M22 in hepatocytes (CRVSM22hc)
   SAM + cerivastatin-M1-glucuronide => glucuronate + H+ + SAH + cerivastatin-M22  (endoplasmic reticulum)
   Evidence: PMID 9172950, 11950779, 15801541

218. CRVSM22itr
   cerivastatin-M22 [endoplasmic reticulum] <=> cerivastatin-M22 [cytosol]

219. de-lactonization of cerivastatin-M22 to cerivastatin-M1 in hepatocytes (CRVSM1SPhc)
   H+ + H2O + SAH + cerivastatin-M22 => SAM + cerivastatin-M1  (cytosol)
   Evidence: PMID 9172950, 11950779, 15801541

220. exit of cerivastatin-M1 into hepatic vein (CRVS1tev)
   cerivastatin-M1 [cytosol] <=> cerivastatin-M1 [extracellular]
   Evidence: PMID 10976657

221. efflux of cerivastatin-M1 into bile (CRVSM1teb)
   ATP [cytosol] + H2O [cytosol] + cerivastatin-M1 [cytosol] => ADP [cytosol] + H+ [cytosol] + Pi [cytosol] + cerivastatin-M1 [extracellular]
   Genes: ABCG2

222. hydroxylation of cerivastatin to M23 in hepatocytes (CRVSM23hc), EC 1.14.14.1
   H+ + NADPH + O2 + cerivastatin => H2O + NADP+ + cerivastatin-M23  (endoplasmic reticulum)
   Genes: CYP2C8
   Evidence: PMID 12433802, 9172950, 10976657, 20739906, 9804052, 11129127

223. demethylation of cerivastatin-M23 to M24 in hepatocytes (CRVS23M24hc), EC 1.14.14.1, 1.14.13.-
   2 H+ + NADPH + O2 + SAH + cerivastatin-M23 => H2O2 + NADP+ + SAM + cerivastatin-M24  (endoplasmic reticulum)
   Genes: CYP2C8 or CYP3A4
   Evidence: PMID 10976657, 12433802, 9172950, 20739906, 9804052, 11129127

224. glucuronidation of cerivastatin-M23 (CVM23GLUChc), EC 2.4.1.17
   UDP-glucuronate + cerivastatin-M23 => H+ + UDP + cerivastatin-M23-glucuronide  (endoplasmic reticulum)
   Genes: UGT1A1 or UGT1A3
   Evidence: PMID 9172950, 11950779, 15801541

225. beta-glucuronidase of cerivastatin-M23-glucuronide to M23 form (CRVSM23hr), EC 3.2.1.31
   H2O + cerivastatin-M23-glucuronide => glucuronate + cerivastatin-M23  (endoplasmic reticulum)
   Genes: GUSB
   Evidence: PMID 9172950, 11950779, 15801541

226. spontaneous conversion of glucuronide to cerivastatin-M31 in hepatocytes (CRVSM31hc)
   SAM + cerivastatin-M23-glucuronide => glucuronate + H+ + SAH + cerivastatin-M31  (endoplasmic reticulum)
   Evidence: PMID 9172950, 11950779, 15801541

227. CRVSM31itr
   cerivastatin-M31 [cytosol] <=> cerivastatin-M31 [endoplasmic reticulum]

228. uptake of fluvastatin by enterocytes (FVStu)
   HCO3- [cytosol] + fluvastatin [extracellular] <=> HCO3- [extracellular] + fluvastatin [cytosol]
   Genes: SLCO2B1

229. efflux of fluvastatin into bile for excretion into faeces (FVSteb)
   ATP [cytosol] + H2O [cytosol] + fluvastatin [cytosol] => ADP [cytosol] + H+ [cytosol] + Pi [cytosol] + fluvastatin [extracellular]
   Evidence: PMID 16046661, 16026004, 11368292

230. efflux of fluvastatin from enterocytes into portal blood (FVStep)
   fluvastatin [cytosol] <=> fluvastatin [extracellular]
   Evidence: PMID 11368292

231. threo isomer formation of fluvastatin (THRFVShc)
   fluvastatin => threo-isomer of fluvastain  (cytosol)
   Evidence: PMID 8104114

232. exit of threo-isomer of fluvastain into hepatic vein for excretion in urine (THRFVStev)
   threo-isomer of fluvastain [cytosol] <=> threo-isomer of fluvastain [extracellular]
   Evidence: PMID 8104114, 11368292

233. FVSitx
   fluvastatin [cytosol] <=> fluvastatin [peroxisome]

234. formation of deoxy-fluvastatin-dinor (DEOXFVShc), EC 1.3.3.6, 4.2.1.17, 1.1.1.35, 2.3.1.16
   CoA + H2O + NAD+ + fluvastatin => acetyl-CoA + H+ + H2O2 + NADH + deoxy-fluvastatin-dinor  (peroxisome)
   Genes: ACAA1 or EHHADH or HSD17B4 or ACOX1
   Evidence: PMID 9804052, 8104114

235. DEOXFVSitx
   deoxy-fluvastatin-dinor [cytosol] <=> deoxy-fluvastatin-dinor [peroxisome]

236. FVSCOAhc
   ATP + CoA + fluvastatin => AMP + PPi + fluvastatin-CoA form  (cytosol)

237. FVSCOAitx
   fluvastatin-CoA form [cytosol] <=> fluvastatin-CoA form [peroxisome]

238. beta oxidation (4 cycles) & CYP oxidation of fluvastatin-CoA to des-isoproylpropionic-acid-fluvastatin-CoA in hepatocytes (PROFVSCOAhc), EC 1.3.3.6, 4.2.1.17, 1.1.1.35, 2.3.1.16, 1.14.13.-
   4 CoA + 2 H2O + 4 NAD+ + NADPH + 2 O2 + fluvastatin-CoA form => 4 acetyl-CoA + 3 H+ + 2 H2O2 + 4 NADH + NADP+ + des-isoproylpropionic-acid-fluvastatin-CoA  (peroxisome)
   Genes: ACAA1 or EHHADH or HSD17B4 or CYP2C9 or ACOX1
   Evidence: PMID 9804052, 8104114

239. PROFVSCOAitx
   des-isoproylpropionic-acid-fluvastatin-CoA [peroxisome] <=> des-isoproylpropionic-acid-fluvastatin-CoA [cytosol]

240. thioesterase/ hydrolase for release of des-isoproylpropionic-acid-fluvastatin in hepatocytes (PROFVShc)
   H2O + 2 SAM + des-isoproylpropionic-acid-fluvastatin-CoA => CoA + 2 H+ + 2 SAH + des-isoproylpropionic-acid-fluvastatin  (cytosol)
   Evidence: PMID 9804052, 8104114

241. exit of des-isoproylpropionic-acid-fluvastatin into hepatic vein (PROFVStev)
   des-isoproylpropionic-acid-fluvastatin [cytosol] <=> des-isoproylpropionic-acid-fluvastatin [extracellular]
   Evidence: PMID 8104114, 11368292

242. FVSitr
   fluvastatin [cytosol] <=> fluvastatin [endoplasmic reticulum]

243. oxidation of fluvastatin to 5-hydroxy-fluvastatin in hepatocytes (5OHFVShc), EC 1.14.13.-, 1.14.14.1
   H+ + NADPH + O2 + fluvastatin => H2O + NADP+ + 5-hydroxy-fluvastatin  (endoplasmic reticulum)
   Genes: CYP2D6 or CYP2C9 or CYP2C8 or CYP3A4
   Evidence: PMID 10064574, 11368292, 8104114, 9804052

244. glucuronidation of 5-hydroxy-fluvastatin (5OHFVSGLUhc)
   UDP-glucuronate + 5-hydroxy-fluvastatin => H+ + UDP + 5-hydroxy-fluvastatin-glucuronide  (endoplasmic reticulum)
   Evidence: PMID 8104114

245. 5OHFVSGLUitr
   5-hydroxy-fluvastatin-glucuronide [cytosol] <=> 5-hydroxy-fluvastatin-glucuronide [endoplasmic reticulum]

246. glucuronidation of 6-hydroxy-fluvastatin (6OHFVSGLUhc)
   UDP-glucuronate + 5-hydroxy-fluvastatin => H+ + UDP + 6-hydroxy-fluvastatin-glucuronide  (endoplasmic reticulum)
   Evidence: PMID 8104114

247. 6OHFVSGLUitr
   6-hydroxy-fluvastatin-glucuronide [cytosol] <=> 6-hydroxy-fluvastatin-glucuronide [endoplasmic reticulum]

248. 5OHFVSitr
   5-hydroxy-fluvastatin [endoplasmic reticulum] <=> 5-hydroxy-fluvastatin [cytosol]

249. efflux of 5-hydroxy-fluvastatin into bile for excretion into faeces (5OHFVSteb)
   ATP [cytosol] + H2O [cytosol] + 5-hydroxy-fluvastatin [cytosol] => ADP [cytosol] + H+ [cytosol] + Pi [cytosol] + 5-hydroxy-fluvastatin [extracellular]
   Evidence: PMID 16046661, 16026004, 11368292

250. oxidation of fluvastatin to 6-hydroxy-fluvastatin in hepatocytes (6OHFVShc), EC 1.14.13.-
   H+ + NADPH + O2 + fluvastatin => H2O + NADP+ + 6-hydroxy-fluvastatin  (endoplasmic reticulum)
   Genes: CYP2C9
   Evidence: PMID 10064574, 11368292, 8104114, 9804052

251. 6OHFVSitr
   6-hydroxy-fluvastatin [cytosol] <=> 6-hydroxy-fluvastatin [endoplasmic reticulum]

252. oxidation of fluvastatin to N-desisopropyl-fluvastatin in hepatocytes (DESFVShc), EC 1.14.13.-
   4 H+ + NADPH + O2 + 3 SAH + fluvastatin => H2O2 + NADP+ + 3 SAM + N-desisopropyl-fluvastatin  (endoplasmic reticulum)
   Genes: CYP2C9
   Evidence: PMID 10064574, 11368292, 8104114, 9804052

253. DESFVSitr
   N-desisopropyl-fluvastatin [cytosol] <=> N-desisopropyl-fluvastatin [endoplasmic reticulum]

254. glucuronidation of fluvastatin (FVSGLUChc)
   UDP-glucuronate + fluvastatin => H+ + UDP + fluvstatin-glucuronide  (endoplasmic reticulum)
   Evidence: PMID 15801541, 11950779, 8104114

255. spontaneous conversion of glucuronide to trans-lactone-fluvastatin in hepatocytes (TLACFVShc)
   fluvstatin-glucuronide => glucuronate + trans-lactone-fluvastatin  (endoplasmic reticulum)
   Evidence: PMID 15801541, 11950779, 8104114

256. hydrolysis of lactone to fluvastatin in hepatocytes (FVShc)
   H2O + trans-lactone-fluvastatin => fluvastatin  (endoplasmic reticulum)
   Evidence: PMID 15801541, 11950779, 8104114

257. TLACFVSitr
   trans-lactone-fluvastatin [endoplasmic reticulum] <=> trans-lactone-fluvastatin [cytosol]

258. exit of trans-lactone-fluvastatin into hepatic vein for excretion in urine (TLACFVStev)
   trans-lactone-fluvastatin [cytosol] <=> trans-lactone-fluvastatin [extracellular]
   Evidence: PMID 8104114, 11368292

259. uptake of pitavastatin by enterocytes (PTVSTtu)
   HCO3- [cytosol] + pitavastatin [extracellular] <=> HCO3- [extracellular] + pitavastatin [cytosol]
   Genes: SLCO1A2 or SLCO2B1

260. uptake of pravastatin by enterocytes (PVSOATPtu)
   HCO3- [cytosol] + pravastatin [extracellular] <=> HCO3- [extracellular] + pravastatin [cytosol]
   Genes: SLCO2B1
   Evidence: PMID 12724351

261. uptake of rosuvastatin by enterocytes (RSVtu)
   HCO3- [cytosol] + rosuvastatin [extracellular] <=> HCO3- [extracellular] + rosuvastatin [cytosol]
   Genes: SLCO1A2 or SLCO2B1

262. uptake of simvastatin by hepatocytes (SMVthep)
   HCO3- [cytosol] + simvastatin lactone form [extracellular] <=> HCO3- [extracellular] + simvastatin lactone form [cytosol]
   Genes: SLCO1B1
   Evidence: PMID 21245207, 19785645, 21942630, 21436344

263. efflux of simvastatin by P-gp from the enterocytes into lumen (SMVtu), EC 3.6.3.44
   ATP [cytosol] + H2O [cytosol] + simvastatin lactone form [cytosol] => ADP [cytosol] + H+ [cytosol] + Pi [cytosol] + simvastatin lactone form [extracellular]
   Genes: ABCB1
   Evidence: PMID 15616150

264. uptake of simvastatin by enterocytes (SMVtv)
   simvastatin lactone form [extracellular] <=> simvastatin lactone form [cytosol]
   Evidence: PMID 16714062

265. conversion of simvastatin pro-drug to active form (SMVHYDROhep), EC 3.1.1.2
   H2O + simvastatin lactone form => H+ + simvastatin dihydroxy acid form  (cytosol)
   Genes: PON3
   Evidence: PMID 1976071, 9321523, 1971563, 11950779

266. efflux of simvastatin dihydroxy acid form into bile (SMVACIDATPteb)
   ATP [cytosol] + H2O [cytosol] + simvastatin dihydroxy acid form [cytosol] => ADP [cytosol] + H+ [cytosol] + Pi [cytosol] + simvastatin dihydroxy acid form [extracellular]
   Genes: ABCB1
   Evidence: PMID 19482594, 16321621, 15497697

267. efflux of simvastatin dihydroxy acid form into hepatic vein (SMVACIDtev)
   simvastatin dihydroxy acid form [cytosol] <=> simvastatin dihydroxy acid form [extracellular]
   Evidence: PMID 1971563

268. conversion of open acid form to lactone form of simvastatin (SMVLAChep)
   ATP + simvastatin dihydroxy acid form => AMP + PPi + simvastatin lactone form  (cytosol)
   Evidence: PMID 11950779

269. SMVitr
   simvastatin lactone form [cytosol] <=> simvastatin lactone form [endoplasmic reticulum]

270. formation of 3,5-dihydrodoil simvastatin (35DSMVhep), EC 1.14.13.-, 1.14.14.1
   H+ + NADPH + O2 + simvastatin lactone form => NADP+ + 3',5'-dihydrodiol-simvastatin-lactone form  (endoplasmic reticulum)
   Genes: CYP2D6 or CYP3A5 or CYP2C8 or CYP3A4
   Evidence: PMID 9321523

271. 35DSMVitr
   3',5'-dihydrodiol-simvastatin-lactone form [endoplasmic reticulum] <=> 3',5'-dihydrodiol-simvastatin-lactone form [cytosol]

272. efflux of 3,5-dihydrodiol-simvastatin-lactone form into bile (35DSMVteb)
   ATP [cytosol] + H2O [cytosol] + 3',5'-dihydrodiol-simvastatin-lactone form [cytosol] => ADP [cytosol] + H+ [cytosol] + Pi [cytosol] + 3',5'-dihydrodiol-simvastatin-lactone form [extracellular]
   Evidence: PMID 19482594, 16321621, 15497697

273. oxidation of simvastatin to 6-beta-hydroxy simvastatin (6HSMVhep), EC 1.14.13.-, 1.14.14.1
   H+ + NADPH + O2 + simvastatin lactone form => H2O + NADP+ + 6'-beta-hydroxy simvastatin lactone  (endoplasmic reticulum)
   Genes: CYP2D6 or CYP3A5 or CYP2C8 or CYP3A4
   Evidence: PMID 9321523, 9804052, 1976071, 1971563, 15998357, 9217719, 16388406

274. acid catalyzed rearrangement of 6-beta-hydroxy-simvastatin to 3-hydroxy simvastatin (3HSMVhep), EC 1.14.13.-, 1.14.14.1
   6'-beta-hydroxy simvastatin lactone => 3'-hydroxy-simvastatin-lactone form  (endoplasmic reticulum)
   Genes: CYP2D6 or CYP3A5 or CYP2C8 or CYP3A4
   Evidence: PMID 9321523, 9804052, 1976071, 1971563, 15998357, 9217719, 16388406

275. 3HSMVitr
   3'-hydroxy-simvastatin-lactone form [endoplasmic reticulum] <=> 3'-hydroxy-simvastatin-lactone form [cytosol]

276. conversion of 3-hydroxy simvastatin lactone to acid form (3HSMVACIDhep), EC 3.1.1.2
   H2O + 3'-hydroxy-simvastatin-lactone form => H+ + 3'-hydroxy-simvastatin-acid form  (cytosol)
   Genes: PON3
   Evidence: PMID 1976071, 9321523

277. efflux of 3-hydroxy-simvastatin-acid form into bile (3HSMVACIDteb)
   ATP [cytosol] + H2O [cytosol] + 3'-hydroxy-simvastatin-acid form [cytosol] => ADP [cytosol] + H+ [cytosol] + Pi [cytosol] + 3'-hydroxy-simvastatin-acid form [extracellular]
   Evidence: PMID 19482594, 16321621, 15497697

278. 6HSMVitr
   6'-beta-hydroxy simvastatin lactone [endoplasmic reticulum] <=> 6'-beta-hydroxy simvastatin lactone [cytosol]